Exchange and demand reactions in Streptococcus pyogenes HKU QMH11M0907901
Subsystem of 1048264.3 (emmamglass/PATHGENN), a genome-scale metabolic model of Streptococcus pyogenes HKU QMH11M0907901. It holds 56 reactions.

Boundary reactions, extracellular, both ways: L-Alanine; L-Arginine; L-Asparagine; L-Aspartate; L-Cysteine; L-Glutamine; L-Glutamate; Glycine; L-Histidine; L-Isoleucine; L-Leucine; L-Lysine; L-Methionine; L-Phenylalanine; L-Proline; L-Serine; L-Threonine; L-Tryptophan; L-Tyrosine; L-Valine; D-Glucose; Co2+; Mn2+; Mg; Na+; Ca2+; Fe2+; K+; Cl-.

Boundary reactions, cytosol, both ways: Mn2+; L-Tryptophan; CELB; L-Phenylalanine; L-Asparagine; L-Methionine S-oxide; Cys-Gly; L-Arginine; L-Valine; Mg; Cl-; L-Threonine; N-Carbamoyl-L-aspartate; L-Serine; Na+; L-Leucine; L-Tyrosine; K+; L-Lysine; Ala-Ala; L-Isoleucine; Sulfite; L-Proline; Fe2+; L-Glutamine; Co2+; Ca2+.